new_model_v2 (LewisLabUCSD/celegans_reconciliation): Fatty acid Elongation, fatty acid degradation
Organism: an organism or community that the file does not name
38 reactions and 13 genes.

1. Decanoyl-CoA:acetyl-CoA C-acyltransferase (RXN909_84_c), EC 2.3.1.16
   Acetyl-CoA + decanoyl-CoA <-> CoA + 3-Oxododecanoyl-CoA  (cytosol)
   Genes: F53A2.7
   Note: proteins: F53A2.7

2. (S)-3-hydroxydodecanoyl-CoA:NAD+ oxidoreductase (RXN909_73_c), EC 1.1.1.211
   NAD+ + (S)-3-hydroxydodecanoyl-CoA <-> H+ + NADH + 3-Oxododecanoyl-CoA  (cytosol)
   Genes: (T08B2.7) or (ech-1)
   Note: proteins: MONOMER909-4469, C29F3.1

3. (S)-3-hydroxydodecanoyl-CoA:NAD+ oxidoreductase (RXN909_72_c), EC 1.1.1.35
   NAD+ + (S)-3-hydroxydodecanoyl-CoA <-> H+ + NADH + 3-Oxododecanoyl-CoA  (cytosol)
   Genes: (R09B5.6) or (F54C8.1) or (F01G10.3) or (F01G10.2) or (B0272.3)
   Note: proteins: R09B5.6, F54C8.1, F01G10.3, F01G10.2, B0272.3

4. Decanoyl-CoA:acetyl-CoA C-acyltransferase (RXN909_84_m), EC 2.3.1.16
   Acetyl-CoA + decanoyl-CoA <-> CoA + 3-Oxododecanoyl-CoA  (mitochondrion)
   Genes: (B0303.3) or (F53A2.7)
   Note: proteins: B0303.3, F53A2.7

5. (S)-3-hydroxydodecanoyl-CoA:NAD+ oxidoreductase (RXN909_73_m), EC 1.1.1.211
   NAD+ + (S)-3-hydroxydodecanoyl-CoA <-> H+ + NADH + 3-Oxododecanoyl-CoA  (mitochondrion)
   Genes: ech-1
   Note: proteins: C29F3.1

6. (S)-3-hydroxydodecanoyl-CoA:NAD+ oxidoreductase (RXN909_72_m), EC 1.1.1.35
   NAD+ + (S)-3-hydroxydodecanoyl-CoA <-> H+ + NADH + 3-Oxododecanoyl-CoA  (mitochondrion)
   Genes: (F54C8.1) or (F01G10.3) or (B0272.3)
   Note: proteins: F54C8.1, F01G10.3, B0272.3

7. (S)-Hydroxyoctanoyl-CoA hydro-lyase (RXN909_93_c), EC 4.2.1.17
   (S)-3-hydroxyoctanoyl-CoA <-> H2O + trans-Oct-2-enoyl-CoA  (cytosol)
   Genes: (Y105E8A.4) or (T08B2.7) or (T05G5.6) or (F56B3.5) or (F43H9.1) or (ech-1)
   Note: proteins: Y105E8A.4, MONOMER909-4469, T05G5.6, F56B3.5, F43H9.1, C29F3.1

8. (S)-Hydroxyoctanoyl-CoA hydro-lyase (RXN909_93_m), EC 4.2.1.17
   (S)-3-hydroxyoctanoyl-CoA <-> H2O + trans-Oct-2-enoyl-CoA  (mitochondrion)
   Genes: (Y105E8A.4) or (T05G5.6) or (F56B3.5) or (F43H9.1) or (ech-1)
   Note: proteins: Y105E8A.4, T05G5.6, F56B3.5, F43H9.1, C29F3.1

9. myristoyl-CoA:acetylCoA C-myristoyltransferase (RXN909_68_c), EC 2.3.1.16
   Acetyl-CoA + Tetradecanoyl-CoA (n-C14:0CoA) <-> CoA + 3-Oxohexadecanoyl-CoA  (cytosol)
   Genes: F53A2.7
   Note: proteins: F53A2.7

10. (S)-3-Hydroxyhexadecanoyl-CoA:NAD+ oxidoreductase (RXN909_66_c), EC 1.1.1.211
   NAD+ + (S)-3-Hydroxyhexadecanoyl-CoA <-> H+ + NADH + 3-Oxohexadecanoyl-CoA  (cytosol)
   Genes: (T08B2.7) or (ech-1)
   Note: proteins: MONOMER909-4469, C29F3.1

11. myristoyl-CoA:acetylCoA C-myristoyltransferase (RXN909_68_m), EC 2.3.1.16
   Acetyl-CoA + Tetradecanoyl-CoA (n-C14:0CoA) <-> CoA + 3-Oxohexadecanoyl-CoA  (mitochondrion)
   Genes: (B0303.3) or (F53A2.7)
   Note: proteins: B0303.3, F53A2.7

12. (S)-3-Hydroxyhexadecanoyl-CoA:NAD+ oxidoreductase (RXN909_66_m), EC 1.1.1.211
   NAD+ + (S)-3-Hydroxyhexadecanoyl-CoA <-> H+ + NADH + 3-Oxohexadecanoyl-CoA  (mitochondrion)
   Genes: ech-1
   Note: proteins: C29F3.1

13. (S)-3-Hydroxytetradecanoyl-CoA hydro-lyase (RXN909_71_m), EC 4.2.1.17
   (S)-3-hydroxytetradecanoyl-CoA <-> H2O + trans-Tetradec-2-enoyl-CoA  (mitochondrion)
   Genes: (Y105E8A.4) or (T05G5.6) or (F56B3.5) or (F43H9.1) or (ech-1)
   Note: proteins: Y105E8A.4, T05G5.6, F56B3.5, F43H9.1, C29F3.1

14. (S)-3-Hydroxytetradecanoyl-CoA hydro-lyase (RXN909_71_c), EC 4.2.1.17
   (S)-3-hydroxytetradecanoyl-CoA <-> H2O + trans-Tetradec-2-enoyl-CoA  (cytosol)
   Genes: (Y105E8A.4) or (T08B2.7) or (T05G5.6) or (F56B3.5) or (F43H9.1) or (ech-1)
   Note: proteins: Y105E8A.4, MONOMER909-4469, T05G5.6, F56B3.5, F43H9.1, C29F3.1

15. (S)-Hydroxyhexanoyl-CoA hydro-lyase (RXN909_99_c), EC 4.2.1.17
   (S)-3-Hydroxyhexanoyl-CoA <-> H2O + trans-Hex-2-enoyl-CoA  (cytosol)
   Genes: (Y105E8A.4) or (T08B2.7) or (T05G5.6) or (F56B3.5) or (F43H9.1) or (ech-1)
   Note: proteins: Y105E8A.4, MONOMER909-4469, T05G5.6, F56B3.5, F43H9.1, C29F3.1

16. (S)-Hydroxyhexanoyl-CoA hydro-lyase (RXN909_99_m), EC 4.2.1.17
   (S)-3-Hydroxyhexanoyl-CoA <-> H2O + trans-Hex-2-enoyl-CoA  (mitochondrion)
   Genes: (Y105E8A.4) or (T05G5.6) or (F56B3.5) or (F43H9.1) or (ech-1)
   Note: proteins: Y105E8A.4, T05G5.6, F56B3.5, F43H9.1, C29F3.1

17. butanoyl-CoA:acetyl-CoA C-butanoyltransferase (RXN909_102_c), EC 2.3.1.16
   Acetyl-CoA + Butanoyl-CoA <-> CoA + 3-Oxohexanoyl-CoA  (cytosol)
   Genes: F53A2.7
   Note: proteins: F53A2.7

18. (S)-hydroxyhexanoyl-CoA:NAD+ oxidoreductase (RXN909_100_c), EC 1.1.1.35
   NAD+ + (S)-3-Hydroxyhexanoyl-CoA <-> H+ + NADH + 3-Oxohexanoyl-CoA  (cytosol)
   Genes: (R09B5.6) or (F54C8.1) or (F01G10.3) or (F01G10.2) or (B0272.3)
   Note: proteins: R09B5.6, F54C8.1, F01G10.3, F01G10.2, B0272.3

19. butanoyl-CoA:acetyl-CoA C-butanoyltransferase (RXN909_102_m), EC 2.3.1.16
   Acetyl-CoA + Butanoyl-CoA <-> CoA + 3-Oxohexanoyl-CoA  (mitochondrion)
   Genes: (B0303.3) or (F53A2.7)
   Note: proteins: B0303.3, F53A2.7

20. (S)-hydroxyhexanoyl-CoA:NAD+ oxidoreductase (RXN909_100_m), EC 1.1.1.35
   NAD+ + (S)-3-Hydroxyhexanoyl-CoA <-> H+ + NADH + 3-Oxohexanoyl-CoA  (mitochondrion)
   Genes: (F54C8.1) or (F01G10.3) or (B0272.3)
   Note: proteins: F54C8.1, F01G10.3, B0272.3

21. Lauroyl-CoA:acetyl-CoA C-acyltransferase (RXN909_76_c), EC 2.3.1.16
   Acetyl-CoA + Dodecanoyl-CoA (n-C12:0CoA) <-> CoA + 3-Oxotetradecanoyl-CoA  (cytosol)
   Genes: F53A2.7
   Note: proteins: F53A2.7

22. RXN909_75_c, EC 1.1.1.211
   NAD+ + (S)-3-hydroxytetradecanoyl-CoA <-> H+ + NADH + 3-Oxotetradecanoyl-CoA  (cytosol)
   Genes: (T08B2.7) or (ech-1)
   Note: proteins: MONOMER909-4469, C29F3.1

23. Lauroyl-CoA:acetyl-CoA C-acyltransferase (RXN909_76_m), EC 2.3.1.16
   Acetyl-CoA + Dodecanoyl-CoA (n-C12:0CoA) <-> CoA + 3-Oxotetradecanoyl-CoA  (mitochondrion)
   Genes: (B0303.3) or (F53A2.7)
   Note: proteins: B0303.3, F53A2.7

24. RXN909_75_m, EC 1.1.1.211
   NAD+ + (S)-3-hydroxytetradecanoyl-CoA <-> H+ + NADH + 3-Oxotetradecanoyl-CoA  (mitochondrion)
   Genes: ech-1
   Note: proteins: C29F3.1

25. (S)-3-Hydroxydodecanoyl-CoA hydro-lyase (RXN909_83_m), EC 4.2.1.17
   (S)-3-hydroxydodecanoyl-CoA <-> H2O + trans-Dodec-2-enoyl-CoA  (mitochondrion)
   Genes: (Y105E8A.4) or (T05G5.6) or (F56B3.5) or (F43H9.1) or (ech-1)
   Note: proteins: Y105E8A.4, T05G5.6, F56B3.5, F43H9.1, C29F3.1

26. (S)-3-Hydroxydodecanoyl-CoA hydro-lyase (RXN909_83_c), EC 4.2.1.17
   (S)-3-hydroxydodecanoyl-CoA <-> H2O + trans-Dodec-2-enoyl-CoA  (cytosol)
   Genes: (Y105E8A.4) or (T08B2.7) or (T05G5.6) or (F56B3.5) or (F43H9.1) or (ech-1)
   Note: proteins: Y105E8A.4, MONOMER909-4469, T05G5.6, F56B3.5, F43H9.1, C29F3.1

27. (S)-Hydroxydecanoyl-CoA hydro-lyase (RXN909_87_m), EC 4.2.1.17
   (S)-3-Hydroxydecanoyl-CoA <-> H2O + trans-Dec-2-enoyl-CoA  (mitochondrion)
   Genes: (Y105E8A.4) or (T05G5.6) or (F56B3.5) or (F43H9.1) or (ech-1)
   Note: proteins: Y105E8A.4, T05G5.6, F56B3.5, F43H9.1, C29F3.1

28. (S)-Hydroxydecanoyl-CoA hydro-lyase (RXN909_87_c), EC 4.2.1.17
   (S)-3-Hydroxydecanoyl-CoA <-> H2O + trans-Dec-2-enoyl-CoA  (cytosol)
   Genes: (Y105E8A.4) or (T08B2.7) or (T05G5.6) or (F56B3.5) or (F43H9.1) or (ech-1)
   Note: proteins: Y105E8A.4, MONOMER909-4469, T05G5.6, F56B3.5, F43H9.1, C29F3.1

29. (S)-hydroxydecanoyl-CoA:NAD+ oxidoreductase (RXN909_88_c), EC 1.1.1.35
   NAD+ + (S)-3-Hydroxydecanoyl-CoA <-> H+ + NADH + 3-Oxodecanoyl-CoA  (cytosol)
   Genes: (R09B5.6) or (F54C8.1) or (F01G10.3) or (F01G10.2) or (B0272.3)
   Note: proteins: R09B5.6, F54C8.1, F01G10.3, F01G10.2, B0272.3

30. Octanoyl-CoA:acetyl-CoA C-acyltransferase (RXN909_90_c), EC 2.3.1.16
   Acetyl-CoA + Octanoyl-CoA (n-C8:0CoA) <-> CoA + 3-Oxodecanoyl-CoA  (cytosol)
   Genes: F53A2.7
   Note: proteins: F53A2.7

31. (S)-hydroxydecanoyl-CoA:NAD+ oxidoreductase (RXN909_88_m), EC 1.1.1.35
   NAD+ + (S)-3-Hydroxydecanoyl-CoA <-> H+ + NADH + 3-Oxodecanoyl-CoA  (mitochondrion)
   Genes: (F54C8.1) or (F01G10.3) or (B0272.3)
   Note: proteins: F54C8.1, F01G10.3, B0272.3

32. Octanoyl-CoA:acetyl-CoA C-acyltransferase (RXN909_90_m), EC 2.3.1.16
   Acetyl-CoA + Octanoyl-CoA (n-C8:0CoA) <-> CoA + 3-Oxodecanoyl-CoA  (mitochondrion)
   Genes: (B0303.3) or (F53A2.7)
   Note: proteins: B0303.3, F53A2.7

33. Hexanoyl-CoA:acetyl-CoA C-acyltransferase (RXN909_96_m), EC 2.3.1.16
   Acetyl-CoA + Hexanoyl-CoA (n-C6:0CoA) <-> CoA + 3-oxooctanoyl-CoA  (mitochondrion)
   Genes: (B0303.3) or (F53A2.7)
   Note: proteins: B0303.3, F53A2.7

34. (S)-hydroxyoctanoyl-CoA:NAD+ oxidoreductase (RXN909_94_m), EC 1.1.1.35
   NAD+ + (S)-3-hydroxyoctanoyl-CoA <-> H+ + NADH + 3-oxooctanoyl-CoA  (mitochondrion)
   Genes: (F54C8.1) or (F01G10.3) or (B0272.3)
   Note: proteins: F54C8.1, F01G10.3, B0272.3

35. Hexanoyl-CoA:acetyl-CoA C-acyltransferase (RXN909_96_c), EC 2.3.1.16
   Acetyl-CoA + Hexanoyl-CoA (n-C6:0CoA) <-> CoA + 3-oxooctanoyl-CoA  (cytosol)
   Genes: F53A2.7
   Note: proteins: F53A2.7

36. (S)-hydroxyoctanoyl-CoA:NAD+ oxidoreductase (RXN909_94_c), EC 1.1.1.35
   NAD+ + (S)-3-hydroxyoctanoyl-CoA <-> H+ + NADH + 3-oxooctanoyl-CoA  (cytosol)
   Genes: (R09B5.6) or (F54C8.1) or (F01G10.3) or (F01G10.2) or (B0272.3)
   Note: proteins: R09B5.6, F54C8.1, F01G10.3, F01G10.2, B0272.3

37. (S)-3-Hydroxyhexadecanoyl-CoA hydro-lyase (RXN909_64_m), EC 4.2.1.17
   (S)-3-Hydroxyhexadecanoyl-CoA <-> H2O + trans-Hexadec-2-enoyl-CoA  (mitochondrion)
   Genes: (Y105E8A.4) or (T05G5.6) or (F56B3.5) or (F43H9.1) or (ech-1)
   Note: proteins: Y105E8A.4, T05G5.6, F56B3.5, F43H9.1, C29F3.1

38. (S)-3-Hydroxyhexadecanoyl-CoA hydro-lyase (RXN909_64_c), EC 4.2.1.17
   (S)-3-Hydroxyhexadecanoyl-CoA <-> H2O + trans-Hexadec-2-enoyl-CoA  (cytosol)
   Genes: (Y105E8A.4) or (T08B2.7) or (T05G5.6) or (F56B3.5) or (F43H9.1) or (ech-1)
   Note: proteins: Y105E8A.4, MONOMER909-4469, T05G5.6, F56B3.5, F43H9.1, C29F3.1